Pathway: Metabolic pathways - Pseudoalteromonas arctica (part 5 of 8)
KEGG pathway part01100
Organism: Pseudoalteromonas arctica (Prokaryotes > Bacteria > other Gammaproteobacteria > Pseudoalteromonas)
Derived from the reference map by orthology, which does not show that the pathway is active here.

## Pantothenate biosynthesis, valine/L-aspartate => pantothenate (module M00119, partly present)
(4) New starting compound: L-Aspartate <=> beta-Alanine. L-Aspartate <=> beta-Alanine + CO2 (R00489, EC 4.1.1.11). Catalysed by aspartate 1-decarboxylase: gadB (PARC_a3086).
(5) (R)-Pantoate + beta-Alanine <=> Pantothenate. ATP + (R)-Pantoate + beta-Alanine <=> AMP + Diphosphate + Pantothenate (R02473, EC 6.3.2.1). Catalysed by pantoate--beta-alanine ligase: panC (PARC_a3176).

## Pyrimidine deoxyribonucleotide biosynthesis, UDP => dTTP (module M00938, partly present)
(1) UDP <=> dUDP. Reaction R02018 (nrdA, nrdB), as in step 7 of module M00053.
(2) dUDP <=> dUTP. Reaction R02331 (ndk), as in step 8 of module M00053.
(3) dUTP <=> dUMP. Reaction R02100. No gene is listed for this step.
(4) dUMP <=> dTMP. dUMP + 5,10-Methylenetetrahydrofolate <=> Dihydrofolate + dTMP (R02101, EC 2.1.1.45). Catalysed by thymidylate synthase: thyA (PARC_a1018).
(5) dTMP <=> dTDP. ATP + dTMP <=> ADP + dTDP (R02094, EC 2.7.4.9). Catalysed by dTMP kinase: tmk (PARC_a2424).
(6) dTDP <=> dTTP. ATP + dTDP <=> ADP + dTTP (R02093, EC 2.7.4.6). Catalysed by nucleoside-diphosphate kinase: ndk.

## ADP-LDmanHep biosynthesis, sedoheptulose-7P => ADP-LDmanHep (module M00064, partly present)
(1) Sedoheptulose 7-phosphate <=> D-glycero-beta-D-manno-Heptose 7-phosphate (R05645, EC 5.3.1.28). Catalysed by D-sedoheptulose 7-phosphate isomerase: gmhA (PARC_a3123).
(2) D-glycero-beta-D-manno-Heptose 7-phosphate <=> D-glycero-beta-D-manno-Heptose 1,7-bisphosphate. ATP + D-glycero-beta-D-manno-Heptose 7-phosphate <=> ADP + D-glycero-beta-D-manno-Heptose 1,7-bisphosphate (R05646, EC 2.7.1.167). Catalysed by D-beta-D-heptose 7-phosphate kinase / D-beta-D-heptose 1-phosphate adenosyltransferase: gmhC (PARC_a3122).
(3) D-glycero-beta-D-manno-Heptose 1,7-bisphosphate <=> D-glycero-beta-D-manno-Heptose 1-phosphate. D-glycero-beta-D-manno-Heptose 1,7-bisphosphate + H2O <=> D-glycero-beta-D-manno-Heptose 1-phosphate + Orthophosphate (R05647, EC 3.1.3.82). Catalysed by D-glycero-D-manno-heptose 1,7-bisphosphate phosphatase: gmhB (PARC_a3114).
(4) D-glycero-beta-D-manno-Heptose 1-phosphate <=> ADP-D-glycero-beta-D-manno-heptose. ATP + D-glycero-beta-D-manno-Heptose 1-phosphate <=> Diphosphate + ADP-D-glycero-beta-D-manno-heptose (R05644, EC 2.7.7.70). Catalysed by D-beta-D-heptose 7-phosphate kinase / D-beta-D-heptose 1-phosphate adenosyltransferase: gmhC.
(5) ADP-D-glycero-beta-D-manno-heptose <=> ADP-L-glycero-beta-D-manno-heptose. Reaction R05176. No gene is listed for this step.

## Purine degradation, xanthine => urea (module M00546, partly present)
(1) Xanthine <=> Urate. Reaction R02103 (xdhA, xdhB), as in step 7 of module M00958.
(2) Urate <=> 5-Hydroxyisourate. Reaction R02106 or R09514. No gene is listed for this step.
(3) 5-Hydroxyisourate <=> 5-Hydroxy-2-oxo-4-ureido-2,5-dihydro-1H-imidazole-5-carboxylate. 5-Hydroxyisourate + H2O <=> 5-Hydroxy-2-oxo-4-ureido-2,5-dihydro-1H-imidazole-5-carboxylate (R06601, EC 3.5.2.17). Catalysed by 5-hydroxyisourate hydrolase: uraH (PARC_b0250).
(4) 5-Hydroxy-2-oxo-4-ureido-2,5-dihydro-1H-imidazole-5-carboxylate <=> (S)-Allantoin. 5-Hydroxy-2-oxo-4-ureido-2,5-dihydro-1H-imidazole-5-carboxylate <=> (S)-Allantoin + CO2 (R06604, EC 4.1.1.97). Catalysed by 2-oxo-4-hydroxy-4-carboxy-5-ureidoimidazoline decarboxylase: hpxQ (PARC_b0251).
(5) (S)-Allantoin <=> Allantoate. (S)-Allantoin + H2O <=> Allantoate (R02425, EC 3.5.2.5). Catalysed by allantoinase: PARC_b0246.
(6) Allantoate <=> Urea. Reaction R02422. No gene is listed for this step.

## Galactonate degradation, De Ley-Doudoroff pathway, galactonate => glycerate-3P (module M00552, partly present)
(1) D-Galactonate <=> 2-Dehydro-3-deoxy-D-galactonate. D-Galactonate <=> 2-Dehydro-3-deoxy-D-galactonate + H2O (R03033, EC 4.2.1.6). Catalysed by galactonate dehydratase: PARC_a3618.
(2) 2-Dehydro-3-deoxy-D-galactonate <=> 2-Dehydro-3-deoxy-6-phospho-D-galactonate. ATP + 2-Dehydro-3-deoxy-D-galactonate <=> ADP + 2-Dehydro-3-deoxy-6-phospho-D-galactonate (R03387, EC 2.7.1.58). Catalysed by 2-dehydro-3-deoxygalactonokinase: dgoK (PARC_a0246).
(3) 2-Dehydro-3-deoxy-6-phospho-D-galactonate <=> D-Glyceraldehyde 3-phosphate. Reaction R01064. No gene is listed for this step.
(4) D-Glyceraldehyde 3-phosphate <=> 3-Phospho-D-glyceroyl phosphate. Reaction R01061 (gapA), as in step 5 of module M00003.
(5) 3-Phospho-D-glyceroyl phosphate <=> 3-Phospho-D-glycerate. Reaction R01512 (pgk), as in step 4 of module M00003.

## Arginine succinyltransferase pathway, arginine => glutamate (module M00879, partly present)
(1) L-Arginine <=> N2-Succinyl-L-arginine. Succinyl-CoA + L-Arginine <=> CoA + N2-Succinyl-L-arginine (R00832, EC 2.3.1.109). Catalysed by arginine N-succinyltransferase: astA (PARC_a0265), astA (PARC_b0659).
(2) N2-Succinyl-L-arginine <=> N2-Succinyl-L-ornithine. N2-Succinyl-L-arginine + 2 H2O <=> N2-Succinyl-L-ornithine + CO2 + 2 Ammonia (R04189, EC 3.5.3.23). Catalysed by succinylarginine dihydrolase: astB (PARC_b0217).
(3) N2-Succinyl-L-ornithine <=> N-Succinyl-L-glutamate 5-semialdehyde. Reaction R04217. No gene is listed for this step.
(4) N-Succinyl-L-glutamate 5-semialdehyde <=> N-Succinyl-L-glutamate. N-Succinyl-L-glutamate 5-semialdehyde + NAD+ + H2O <=> N-Succinyl-L-glutamate + NADH + H+ (R05049, EC 1.2.1.71). Catalysed by succinylglutamic semialdehyde dehydrogenase: astD (PARC_a0266), astD (PARC_b0658).
(5) N-Succinyl-L-glutamate <=> L-Glutamate. N-Succinyl-L-glutamate + H2O <=> L-Glutamate + Succinate (R00411, EC 3.5.1.96). Catalysed by succinylglutamate desuccinylase: astE (PARC_a1889).

## Phenylalanine biosynthesis, chorismate => phenylpyruvate => phenylalanine (module M00024, partly present)
(1) Chorismate <=> Prephenate (R01715, EC 5.4.99.5). Catalysed by chorismate mutase / prephenate dehydratase: pheA (PARC_a2823); chorismate mutase / prephenate dehydrogenase: tyrA (PARC_a2824).
(2) Prephenate <=> Phenylpyruvate. Prephenate <=> Phenylpyruvate + H2O + CO2 (R01373, EC 4.2.1.51). Catalysed by chorismate mutase / prephenate dehydratase: pheA.
(3) Phenylpyruvate <=> L-Phenylalanine. L-Phenylalanine + 2-Oxoglutarate <=> Phenylpyruvate + L-Glutamate (R00694, EC 2.6.1.1, 2.6.1.9). Catalysed by aspartate aminotransferase: aspC; histidinol-phosphate aminotransferase: hisC.

## C1-unit interconversion, prokaryotes (module M00140, partly present)
(1) Tetrahydrofolate <=> 5,10-Methylenetetrahydrofolate. Reaction R00945 (glyA), as in step 1 of module M00346.
(2) 5,10-Methylenetetrahydrofolate <=> 5,10-Methenyltetrahydrofolate. 5,10-Methylenetetrahydrofolate + NADP+ <=> 5,10-Methenyltetrahydrofolate + NADPH (R01220, EC 1.5.1.5). Catalysed by methylenetetrahydrofolate dehydrogenase (NADP+) / methenyltetrahydrofolate cyclohydrolase: folD (PARC_a1209).
(3) 5,10-Methenyltetrahydrofolate <=> 10-Formyltetrahydrofolate. 5,10-Methenyltetrahydrofolate + H2O <=> 10-Formyltetrahydrofolate + H+ (R01655, EC 3.5.4.9). Catalysed by methylenetetrahydrofolate dehydrogenase (NADP+) / methenyltetrahydrofolate cyclohydrolase: folD.
(4) 10-Formyltetrahydrofolate <=> Tetrahydrofolate. Reaction R00943. No gene is listed for this step.

## Isoleucine biosynthesis, pyruvate => 2-oxobutanoate (module M00535, partly present)
(1) Pyruvate <=> (R)-2-Methylmalate. Reaction R07399. No gene is listed for this step.
(2) (R)-2-Methylmalate <=> 2-Methylmaleate. (R)-2-Methylmalate <=> 2-Methylmaleate + H2O (R03896, EC 4.2.1.35). Catalysed by 3-isopropylmalate/(R)-2-methylmalate dehydratase large subunit: leuC; 3-isopropylmalate/(R)-2-methylmalate dehydratase small subunit: leuD.
(3) 2-Methylmaleate <=> D-erythro-3-Methylmalate. 2-Methylmaleate + H2O <=> D-erythro-3-Methylmalate (R03898, EC 4.2.1.35). Catalysed by 3-isopropylmalate/(R)-2-methylmalate dehydratase large subunit: leuC; 3-isopropylmalate/(R)-2-methylmalate dehydratase small subunit: leuD.
(4) D-erythro-3-Methylmalate <=> 2-Oxobutanoate. 2-Oxobutanoate + CO2 + NADH + H+ <=> D-erythro-3-Methylmalate + NAD+ (R00994, EC 1.1.1.85). Catalysed by 3-isopropylmalate dehydrogenase: leuB.

## Thiamine salvage pathway, HMP/HET => TMP (module M00899, partly present)
(1) 5-(2-Hydroxyethyl)-4-methylthiazole <=> 4-Methyl-5-(2-phosphooxyethyl)thiazole. Reaction R04448. No gene is listed for this step.
(2) New starting compound: 4-Amino-5-hydroxymethyl-2-methylpyrimidine <=> 4-Amino-2-methyl-5-(phosphooxymethyl)pyrimidine. ATP + 4-Amino-5-hydroxymethyl-2-methylpyrimidine <=> ADP + 4-Amino-2-methyl-5-(phosphooxymethyl)pyrimidine (R03471, EC 2.7.1.49). Catalysed by hydroxymethylpyrimidine kinase / phosphomethylpyrimidine kinase / thiamine-phosphate diphosphorylase: thiDE.
(3) 4-Amino-2-methyl-5-(phosphooxymethyl)pyrimidine <=> 4-Amino-5-hydroxymethyl-2-methylpyrimidine diphosphate. Reaction R04509 (thiDE), as in step 7 of module M00895.
(4) 4-Amino-5-hydroxymethyl-2-methylpyrimidine diphosphate + 4-Methyl-5-(2-phosphooxyethyl)thiazole <=> Thiamin monophosphate. 4-Amino-5-hydroxymethyl-2-methylpyrimidine diphosphate + 4-Methyl-5-(2-phosphooxyethyl)thiazole <=> Diphosphate + Thiamin monophosphate (R03223, EC 2.5.1.3). Catalysed by hydroxymethylpyrimidine kinase / phosphomethylpyrimidine kinase / thiamine-phosphate diphosphorylase: thiDE.

## C10-C20 isoprenoid biosynthesis, bacteria (module M00364, partly present)
(1) Dimethylallyl diphosphate + Isopentenyl diphosphate <=> Geranyl diphosphate. Dimethylallyl diphosphate + Isopentenyl diphosphate <=> Diphosphate + Geranyl diphosphate (R01658, EC 2.5.1.1). Catalysed by farnesyl diphosphate synthase: ispA (PARC_a3145).
(2) Geranyl diphosphate + Isopentenyl diphosphate <=> trans,trans-Farnesyl diphosphate. Geranyl diphosphate + Isopentenyl diphosphate <=> Diphosphate + trans,trans-Farnesyl diphosphate (R02003, EC 2.5.1.10). Catalysed by farnesyl diphosphate synthase: ispA.
(3) trans,trans-Farnesyl diphosphate + Isopentenyl diphosphate <=> Geranylgeranyl diphosphate. Reaction R02061. No gene is listed for this step.

## GABA biosynthesis, eukaryotes, putrescine => GABA (module M00135, partly present)
(1) Putrescine <=> N-Acetylputrescine. Reaction R01156. No gene is listed for this step.
(2) N-Acetylputrescine <=> N4-Acetylaminobutanal. N-Acetylputrescine + H2O + Oxygen <=> N4-Acetylaminobutanal + Ammonia + Hydrogen peroxide (R04025, EC 1.4.3.4). Catalysed by monoamine oxidase: PARC_a1657.
(3) N4-Acetylaminobutanal <=> 4-Acetamidobutanoate. N4-Acetylaminobutanal + NAD+ + H2O <=> 4-Acetamidobutanoate + NADH + H+ (R05050, EC 1.2.1.3). Catalysed by aldehyde dehydrogenase (NAD+): PARC_a1585.
(4) 4-Acetamidobutanoate <=> 4-Aminobutanoate. Reaction R01987. No gene is listed for this step.

## Assimilatory nitrate reduction, nitrate => ammonia (module M00531, partly present)
(1) Nitrate <=> Nitrite. Nitrite + Acceptor + H2O <=> Nitrate + Reduced acceptor (R00798, EC 1.7.99.-). Catalysed by assimilatory nitrate reductase catalytic subunit: nasA (PARC_a1677).
(2) Nitrite <=> Ammonia. Ammonia + 3 NAD+ + 2 H2O <=> Nitrite + 3 NADH + 3 H+ (R00787, EC 1.7.1.15). Catalysed by nitrite reductase (NADH) large subunit: PARC_a1676, nirB (PARC_a1700); nitrite reductase (NADH) small subunit: nirD (PARC_a1699).

## GDP-DDmanHep biosynthesis, sedoheptulose-7P => GDP-DDmanHep (module M01028, partly present)
(1) Sedoheptulose 7-phosphate <=> D-glycero-alpha-D-manno-Heptose 7-phosphate (R09769, EC 5.3.1.28). Catalysed by D-sedoheptulose 7-phosphate isomerase: gmhA.
(2) D-glycero-alpha-D-manno-Heptose 7-phosphate <=> D-glycero-alpha-D-manno-Heptose 1,7-bisphosphate. Reaction R09770. No gene is listed for this step.
(3) D-glycero-alpha-D-manno-Heptose 1,7-bisphosphate <=> D-glycero-alpha-D-manno-Heptose 1-phosphate. D-glycero-alpha-D-manno-Heptose 1,7-bisphosphate + H2O <=> D-glycero-alpha-D-manno-Heptose 1-phosphate + Orthophosphate (R09771, EC 3.1.3.83). Catalysed by D-glycero-D-manno-heptose 1,7-bisphosphate phosphatase: gmhB.
(4) D-glycero-alpha-D-manno-Heptose 1-phosphate <=> GDP-D-glycero-alpha-D-manno-heptose. Reaction R09772. No gene is listed for this step.

## GDP-Man biosynthesis, Fru-6P => GDP-Man (module M01000, partly present)
(1) D-Fructose 6-phosphate <=> D-Mannose 6-phosphate. D-Mannose 6-phosphate <=> D-Fructose 6-phosphate (R00772, EC 5.3.1.8). Catalysed by mannose-1-phosphate guanylyltransferase / mannose-6-phosphate isomerase: manC (PARC_a0123).
(2) D-Mannose 6-phosphate <=> D-Mannose 1-phosphate. Reaction R01818. No gene is listed for this step.
(3) D-Mannose 1-phosphate <=> GDP-mannose. GTP + D-Mannose 1-phosphate <=> Diphosphate + GDP-mannose (R00885, EC 2.7.7.13). Catalysed by mannose-1-phosphate guanylyltransferase / mannose-6-phosphate isomerase: manC.

## Further reactions
  3-Hydroxypropionyl-CoA <=> Propenoyl-CoA. 3-Hydroxypropionyl-CoA <=> Propenoyl-CoA + H2O (R03045, EC 4.2.1.17). Catalysed by 3-hydroxyacyl-CoA dehydrogenase / enoyl-CoA hydratase / 3-hydroxybutyryl-CoA epimerase: fadJ; 3-hydroxyacyl-CoA dehydrogenase / enoyl-CoA hydratase / 3-hydroxybutyryl-CoA epimerase / enoyl-CoA isomerase: fadB.
  Propenoyl-CoA <=> Propanoyl-CoA. Propanoyl-CoA + NADP+ <=> Propenoyl-CoA + NADPH + H+ (R00919, EC 1.3.1.-). Catalysed by acrylyl-CoA reductase (NADPH): adh (PARC_a2068).
  7,9,12-Octaketide intermediate 3 <=> Octaketide bicyclic intermediate. 7,9,12-Octaketide intermediate 3 <=> Octaketide bicyclic intermediate + H2O (R09305, EC 4.-.-.-). Catalysed by cyclase: PARC_a3854.
  3-Oxo-OPC8-CoA <=> OPC6-CoA. OPC6-CoA + Acetyl-CoA <=> CoA + 3-Oxo-OPC8-CoA (R07891, EC 2.3.1.16). Catalysed by acetyl-CoA acyltransferase: fadA.
  3-Oxo-OPC6-CoA <=> OPC4-CoA. OPC4-CoA + Acetyl-CoA <=> CoA + 3-Oxo-OPC6-CoA (R07895, EC 2.3.1.16). Catalysed by acetyl-CoA acyltransferase: fadA.
  3-Oxo-OPC4-CoA <=> (+)-7-Isojasmonic acid CoA. (+)-7-Isojasmonic acid CoA + Acetyl-CoA <=> CoA + 3-Oxo-OPC4-CoA (R07899, EC 2.3.1.16). Catalysed by acetyl-CoA acyltransferase: fadA.
  2-Oxoglutarate <=> L-Glutamate. L-Glutamate + NADP+ + H2O <=> 2-Oxoglutarate + Ammonia + NADPH + H+ (R00248, EC 1.4.1.13, 1.4.1.4). Catalysed by glutamate dehydrogenase (NADP+): gdhA (PARC_a2238); glutamate synthase (NADPH) large chain: gltB (PARC_a1471); glutamate synthase (NADPH) small chain: gltD (PARC_a1472).
  trans-Anhydromevalonate 5-phosphate <=> Isopentenyl phosphate. trans-Anhydromevalonate 5-phosphate <=> Isopentenyl phosphate + CO2 (R12895, EC 4.1.1.126). Catalysed by flavin prenyltransferase: ubiX.
  Phosphoenolpyruvate <=> Pyruvate. ATP + Pyruvate <=> ADP + Phosphoenolpyruvate (R00200, EC 2.7.1.40). Catalysed by pyruvate kinase: pyk (PARC_a2224).
  5-Oxopentanoate <=> Glutarate. 5-Oxopentanoate + NAD+ + H2O <=> Glutarate + NADH + H+ (R02401, EC 1.2.1.20). Catalysed by succinate-semialdehyde dehydrogenase / glutarate-semialdehyde dehydrogenase: gabD (PARC_a0539), gabD (PARC_a0856).
  1,4-Dihydroxy-2-naphthoyl-CoA <=> 1,4-Dihydroxy-2-naphthoate. 1,4-Dihydroxy-2-naphthoyl-CoA + H2O <=> 1,4-Dihydroxy-2-naphthoate + CoA (R07262, EC 3.1.2.28). Catalysed by 1,4-dihydroxy-2-naphthoyl-CoA hydrolase: PARC_a3788.
  (R)-2-Hydroxyglutarate <=> 2-Oxoglutarate (R13036, EC 1.1.-.-). Catalysed by (R)-2-hydroxyglutarate dehydrogenase: PARC_b0819.
  2-Phosphoglycolate <=> Glycolate. 2-Phosphoglycolate + H2O <=> Glycolate + Orthophosphate (R01334, EC 3.1.3.18). Catalysed by phosphoglycolate phosphatase: gph (PARC_a0432), gph (PARC_a2436).
  Hydroxypyruvate <=> D-Glycerate. D-Glycerate + NADP+ <=> Hydroxypyruvate + NADPH + H+ (R01392, EC 1.1.1.79, 1.1.1.81). Catalysed by glyoxylate/hydroxypyruvate reductase: ghrA.
  D-Glycerate <=> 3-Phospho-D-glycerate. ATP + D-Glycerate <=> ADP + 3-Phospho-D-glycerate (R01514, EC 2.7.1.31). Catalysed by D-glycerate 3-kinase: PARC_b0577.
  Uridine <=> alpha-D-Ribose 1-phosphate. Uridine + Orthophosphate <=> Uracil + alpha-D-Ribose 1-phosphate (R01876, EC 2.4.2.2, 2.4.2.3). Catalysed by uridine phosphorylase: udp (PARC_b0484); purine/pyrimidine-nucleoside phosphorylase: PARC_a3077.
  Demethylmenaquinol <=> Menaquinol. Demethylmenaquinol + S-Adenosyl-L-methionine <=> Menaquinol + S-Adenosyl-L-homocysteine (R09736, EC 2.1.1.163). Catalysed by demethylmenaquinone methyltransferase / 2-methoxy-6-polyprenyl-1,4-benzoquinol methylase: ubiE.
  Cob(II)yrinate a,c diamide <=> Adenosyl cobyrinate a,c diamide. 2 ATP + 2 Cob(II)yrinate a,c diamide + [Reduced NADPH---hemoprotein reductase] <=> 2 Triphosphate + 2 Adenosyl cobyrinate a,c diamide + [Oxidized NADPH---hemoprotein reductase] (R12184, EC 2.5.1.17). Catalysed by cob(I)alamin adenosyltransferase: cobO (PARC_a3361).
  Adenosyl cobyrinate a,c diamide <=> Adenosyl cobyrinate hexaamide. Adenosyl cobyrinate a,c diamide + 4 L-Glutamine + 4 ATP + 4 H2O <=> Adenosyl cobyrinate hexaamide + 4 L-Glutamate + 4 Orthophosphate + 4 ADP (R05225, EC 6.3.5.10). Catalysed by adenosylcobyric acid synthase: cobQ (PARC_a3362).
  Adenosyl cobyrinate hexaamide <=> Adenosyl cobinamide. ATP + Adenosyl cobyrinate hexaamide + (R)-1-Aminopropan-2-ol <=> ADP + Orthophosphate + Adenosyl cobinamide (R07302, EC 6.3.1.10). Catalysed by adenosylcobinamide-phosphate synthase: cbiB (PARC_a3294).
  Adenosyl cobyrinate hexaamide <=> Adenosyl cobinamide phosphate. Adenosyl cobyrinate hexaamide + D-1-Aminopropan-2-ol O-phosphate + ATP <=> Adenosyl cobinamide phosphate + ADP + Orthophosphate (R06529, EC 6.3.1.10). Catalysed by adenosylcobinamide-phosphate synthase: cbiB.
  trans-Cinnamate <=> cis-3-(3-Carboxyethenyl)-3,5-cyclohexadiene-1,2-diol. trans-Cinnamate + Oxygen + NADH + H+ <=> cis-3-(3-Carboxyethenyl)-3,5-cyclohexadiene-1,2-diol + NAD+ (R06783, EC 1.14.12.19). Catalysed by 3-phenylpropionate/trans-cinnamate dioxygenase ferredoxin reductase component: hcaD (PARC_a2206).
  5-Carboxy-2-pentenoyl-CoA <=> (3S)-3-Hydroxyadipyl-CoA. 5-Carboxy-2-pentenoyl-CoA + H2O <=> (3S)-3-Hydroxyadipyl-CoA (R06942, EC 4.2.1.17). Catalysed by 3-hydroxyacyl-CoA dehydrogenase / enoyl-CoA hydratase / 3-hydroxybutyryl-CoA epimerase: fadJ; 3-hydroxyacyl-CoA dehydrogenase / enoyl-CoA hydratase / 3-hydroxybutyryl-CoA epimerase / enoyl-CoA isomerase: fadB.
  (3S)-3-Hydroxyadipyl-CoA <=> 3-Oxoadipyl-CoA. (3S)-3-Hydroxyadipyl-CoA + NAD+ <=> 3-Oxoadipyl-CoA + NADH + H+ (R06941, EC 1.1.1.35). Catalysed by 3-hydroxyacyl-CoA dehydrogenase / enoyl-CoA hydratase / 3-hydroxybutyryl-CoA epimerase: fadJ; 3-hydroxyacyl-CoA dehydrogenase / enoyl-CoA hydratase / 3-hydroxybutyryl-CoA epimerase / enoyl-CoA isomerase: fadB.
  3-Oxoadipyl-CoA <=> Succinyl-CoA. Succinyl-CoA + Acetyl-CoA <=> CoA + 3-Oxoadipyl-CoA (R00829, EC 2.3.1.16). Catalysed by acetyl-CoA acyltransferase: fadA.
  3,4-Dihydroxy-L-phenylalanine <=> 4,5-seco-Dopa. 3,4-Dihydroxy-L-phenylalanine + Oxygen <=> 4,5-seco-Dopa (R08836, EC 1.13.11.-). Catalysed by 4,5-DOPA dioxygenase extradiol: PARC_b0015.
  Coproporphyrin III <=> Fe-coproporphyrin III. Fe-coproporphyrin III + 2 H+ <=> Coproporphyrin III + Fe2+ (R11329, EC 4.99.1.9). Catalysed by protoporphyrin/coproporphyrin ferrochelatase: hemH.
  3-Hydroxy-L-kynurenine <=> 3-Hydroxyanthranilate. 3-Hydroxy-L-kynurenine + H2O <=> 3-Hydroxyanthranilate + L-Alanine (R02668, EC 3.7.1.3). Catalysed by kynureninase: PARC_a0063.
  L-Galactose <=> L-Galactono-1,4-lactone. L-Galactose + NAD+ <=> L-Galactono-1,4-lactone + NADH + H+ (R07675, EC 1.1.1.122). Catalysed by D-threo-aldose 1-dehydrogenase: PARC_b0008.
  Oxaloacetate <=> L-Aspartate. L-Aspartate + 2-Oxoglutarate <=> Oxaloacetate + L-Glutamate (R00355, EC 2.6.1.1). Catalysed by aspartate aminotransferase: aspC.
  Pyruvate <=> L-Alanine. L-Alanine + 2-Oxoglutarate <=> Pyruvate + L-Glutamate (R00258, EC 2.6.1.2). Catalysed by alanine-synthesizing transaminase: alaA (PARC_a2334).
  N-Acetyl-L-citrulline <=> L-Citrulline. N-Acetyl-L-citrulline + H2O <=> Acetate + L-Citrulline (R09107, EC 3.5.1.16). Catalysed by acetylornithine deacetylase: argE.
  Anthraniloyl-CoA <=> 2-Methylquinolin-4-ol. Anthraniloyl-CoA + 2 Malonyl-CoA <=> 2-Methylquinolin-4-ol + 3 CO2 + 3 CoA (R12049, EC 2.3.1.-). Catalysed by acyl carrier protein: acpP (PARC_a2429), PARC_b0613, acpP (PARC_b0618), acpP (PARC_b0620).
  Indoleglycerol phosphate <=> Indole. Indoleglycerol phosphate <=> Indole + D-Glyceraldehyde 3-phosphate (R02340, EC 4.2.1.20). Catalysed by tryptophan synthase alpha chain: trpA; tryptophan synthase beta chain: trpB.
  Acetate <=> Acetyl-CoA. ATP + Acetate + CoA <=> AMP + Diphosphate + Acetyl-CoA (R00235, EC 6.2.1.1). Catalysed by acetyl-CoA synthetase: acs (PARC_a3042).
  L-Gulonate <=> L-Gulono-1,4-lactone. L-Gulono-1,4-lactone + H2O <=> L-Gulonate (R02933, EC 3.1.1.17). Catalysed by gluconolactonase: gnl (PARC_a2211).
  2-Dehydro-3-deoxy-D-gluconate <=> 2-Dehydro-3-deoxy-6-phospho-D-gluconate. ATP + 2-Dehydro-3-deoxy-D-gluconate <=> ADP + 2-Dehydro-3-deoxy-6-phospho-D-gluconate (R01541, EC 2.7.1.45). Catalysed by 2-dehydro-3-deoxygluconokinase: kdgK (PARC_a2174), kdgK (PARC_a2606).
  Thiamin monophosphate <=> Thiamine. Thiamin monophosphate + H2O <=> Thiamine + Orthophosphate (R02135, EC 3.1.3.1, 3.1.3.100). Catalysed by alkaline phosphatase: phoA; ribosome biogenesis GTPase / thiamine phosphate phosphatase: rsgA (PARC_a0649).
  UDP-N-acetyl-alpha-D-glucosamine <=> UDP-2-acetamido-4-dehydro-2,6-dideoxyglucose. UDP-N-acetyl-alpha-D-glucosamine <=> UDP-2-acetamido-4-dehydro-2,6-dideoxyglucose + H2O (R10266, EC 4.2.1.135). Catalysed by UDP-N-acetylglucosamine 4,6-dehydratase: PARC_a0587.
  2-trans,6-trans-Farnesal <=> Farnesoic acid. 2-trans,6-trans-Farnesal + NAD+ + H2O <=> Farnesoic acid + NADH + H+ (R08146, EC 1.2.1.3). Catalysed by aldehyde dehydrogenase (NAD+): PARC_a1585.
  Starch <=> Maltodextrin. Starch + n H2O <=> (n+1) Maltodextrin (R11261, EC 3.2.1.68). Catalysed by isoamylase: treX (PARC_b0670).
  L-Threonine <=> 2-Oxobutanoate. L-Threonine <=> 2-Oxobutanoate + Ammonia (R00996, EC 4.3.1.19). Catalysed by threonine dehydratase: ilvA (PARC_a0366).
  S-Adenosyl-L-homocysteine <=> S-Ribosyl-L-homocysteine. S-Adenosyl-L-homocysteine + H2O <=> S-Ribosyl-L-homocysteine + Adenine (R00194, EC 3.2.2.9). Catalysed by adenosylhomocysteine nucleosidase: mtnN.
  L-Tryptophan <=> 7-Chloro-L-tryptophan. L-Tryptophan + FADH2 + Cl- + Oxygen + H+ <=> 7-Chloro-L-tryptophan + FAD + 2 H2O (R09570, EC 1.14.19.9). Catalysed by tryptophan 7-halogenase: PARC_a0212, prnA (PARC_a1605), PARC_a1606, PARC_a2186, prnA (PARC_a2299).
  Ammonia <=> L-Glutamine. ATP + L-Glutamate + Ammonia <=> ADP + Orthophosphate + L-Glutamine (R00253, EC 6.3.1.2). Catalysed by glutamine synthetase: glnA (PARC_a0180).
  (2R)-3-Sulfolactate <=> 3-Sulfopyruvate. (2R)-3-Sulfolactate + NAD+ <=> 3-Sulfopyruvate + NADH + H+ (R07136, EC 1.1.1.37). Catalysed by malate dehydrogenase: mdh.
  3-Oxopropanoate <=> Acetyl-CoA. 3-Oxopropanoate + CoA + NAD+ <=> Acetyl-CoA + CO2 + NADH + H+ (R00705, EC 1.2.1.18, 1.2.1.27). Catalysed by malonate-semialdehyde dehydrogenase (acetylating) / methylmalonate-semialdehyde dehydrogenase: mmsA (PARC_a2101).
  3-Oxopropanoate <=> Acetyl-CoA. 3-Oxopropanoate + CoA + NADP+ <=> Acetyl-CoA + CO2 + NADPH + H+ (R00706, EC 1.2.1.18). Catalysed by malonate-semialdehyde dehydrogenase (acetylating) / methylmalonate-semialdehyde dehydrogenase: mmsA.
  O-Phospho-L-homoserine <=> L-Threonine. O-Phospho-L-homoserine + H2O <=> L-Threonine + Orthophosphate (R01466, EC 4.2.3.1). Catalysed by threonine synthase: thrC (PARC_a3157).
  Reduced FMN <=> FMN. Reduced FMN + NAD+ <=> FMN + NADH + H+ (R05705, EC 1.5.1.41). Catalysed by NAD(P)H-flavin reductase: fre (PARC_a3823).
  5-Carboxymethyl-2-hydroxymuconate <=> 5-Carboxy-2-oxohept-3-enedioate (R04379, EC 5.3.3.10). Catalysed by 5-carboxymethyl-2-hydroxymuconate isomerase: hpaF (PARC_a3566).
  1-Dephospho-KDO2-lipid A <=> 1-PEtN-KDO2-lipid A. Phosphatidylethanolamine + 1-Dephospho-KDO2-lipid A <=> Diacylglycerol + 1-PEtN-KDO2-lipid A (R12202, EC 2.7.8.43). Catalysed by lipid A ethanolaminephosphotransferase: eptA (PARC_a0362), eptA (PARC_p0107).
  L-Serine <=> Pyruvate. L-Serine <=> Pyruvate + Ammonia (R00220, EC 4.3.1.17, 4.3.1.19). Catalysed by L-serine dehydratase: sdaA (PARC_a1412); threonine dehydratase: ilvA.
  3-Aminopropanal <=> beta-Alanine. 3-Aminopropanal + NAD+ + H2O <=> beta-Alanine + NADH + H+ (R00904, EC 1.2.1.3). Catalysed by aldehyde dehydrogenase (NAD+): PARC_a1585.
  8-Amino-7-(carboxyamino)nonanoate <=> Dethiobiotin. 8-Amino-7-(carboxyamino)nonanoate + ATP <=> Dethiobiotin + ADP + Orthophosphate (R12934, EC 6.3.3.3). Catalysed by dethiobiotin synthetase: bioD.
  L-Histidine <=> Hercynine. L-Histidine + 3 S-Adenosyl-L-methionine + H+ <=> Hercynine + 3 S-Adenosyl-L-homocysteine (R01169, EC 2.1.1.44). Catalysed by L-histidine Nalpha-methyltransferase: PARC_a2119.
  Decaprenol phosphate + UDP-N-acetyl-D-glucosamine <=> GlcNAc-pyrophosphoryldecaprenol. UDP-N-acetyl-D-glucosamine + Decaprenol phosphate <=> UMP + GlcNAc-pyrophosphoryldecaprenol (R12075, EC 2.7.8.35). Catalysed by UDP-GlcNAc:undecaprenyl-phosphate/decaprenyl-phosphate GlcNAc-1-phosphate transferase: wecA (PARC_a0552).
  S-Adenosyl-L-methionine <=> S-Adenosyl-L-homocysteine. S-Adenosyl-L-methionine + DNA cytosine <=> S-Adenosyl-L-homocysteine + 5-Methylcytosine in DNA (R04858, EC 2.1.1.37). Catalysed by DNA (cytosine-5)-methyltransferase 1: dcm (PARC_b0130).
  1D-myo-Inositol 3-phosphate <=> myo-Inositol. 1D-myo-Inositol 3-phosphate + H2O <=> myo-Inositol + Orthophosphate (R01187, EC 3.1.3.25). Catalysed by myo-inositol-1(or 4)-monophosphatase: suhB (PARC_a3575).
  (S)-Malate <=> Pyruvate + CO2. (S)-Malate + NADP+ <=> Pyruvate + CO2 + NADPH + H+ (R00216, EC 1.1.1.40). Catalysed by malate dehydrogenase (oxaloacetate-decarboxylating)(NADP+): maeB (PARC_a0414).
  sn-Glycerol 3-phosphate <=> 1-Acyl-sn-glycerol 3-phosphate. sn-Glycerol 3-phosphate + Acyl-CoA <=> 1-Acyl-sn-glycerol 3-phosphate + CoA (R00851, EC 2.3.1.15). Catalysed by glycerol-3-phosphate O-acyltransferase: plsB (PARC_a3655).
  1-Acyl-sn-glycerol 3-phosphate <=> Phosphatidate. Phosphatidate + CoA <=> 1-Acyl-sn-glycerol 3-phosphate + Acyl-CoA (R02241, EC 2.3.1.51). Catalysed by 1-acyl-sn-glycerol-3-phosphate acyltransferase: plsC (PARC_a3386).
  2,5-Dioxopentanoate <=> 2-Oxoglutarate. 2,5-Dioxopentanoate + NADP+ + H2O <=> 2-Oxoglutarate + NADPH + H+ (R00264, EC 1.2.1.3). Catalysed by aldehyde dehydrogenase (NAD+): PARC_a1585.
  (S)-1-Pyrroline-5-carboxylate <=> L-Proline. L-Proline + NAD+ <=> (S)-1-Pyrroline-5-carboxylate + NADH + H+ (R01248, EC 1.5.1.2). Catalysed by pyrroline-5-carboxylate reductase: proC.
  Prephenate <=> 3-(4-Hydroxyphenyl)pyruvate. Prephenate + NAD+ <=> 3-(4-Hydroxyphenyl)pyruvate + CO2 + NADH + H+ (R01728, EC 1.3.1.12). Catalysed by chorismate mutase / prephenate dehydrogenase: tyrA.
  Succinate semialdehyde <=> Succinate. Succinate semialdehyde + NAD+ + H2O <=> Succinate + NADH + H+ (R00713, EC 1.2.1.16). Catalysed by succinate-semialdehyde dehydrogenase / glutarate-semialdehyde dehydrogenase: gabD.
  Succinate semialdehyde <=> Succinate. Succinate semialdehyde + NADP+ + H2O <=> Succinate + NADPH + H+ (R00714, EC 1.2.1.16, 1.2.1.79). Catalysed by succinate-semialdehyde dehydrogenase / glutarate-semialdehyde dehydrogenase: gabD.
  L-Arogenate <=> L-Phenylalanine. L-Arogenate <=> L-Phenylalanine + H2O + CO2 (R00691, EC 4.2.1.51). Catalysed by chorismate mutase / prephenate dehydratase: pheA.
  Hexadecanoic acid <=> Palmitoyl-CoA. ATP + Hexadecanoic acid + CoA <=> AMP + Palmitoyl-CoA + Diphosphate (R01280, EC 6.2.1.3). Catalysed by long-chain-fatty-acid---CoA ligase: PARC_b0077, fadD (PARC_b0762).
  D-Ribose 5-phosphate <=> 5-Phospho-alpha-D-ribose 1-diphosphate. ATP + D-Ribose 5-phosphate <=> AMP + 5-Phospho-alpha-D-ribose 1-diphosphate (R01049, EC 2.7.6.1). Catalysed by ribose-phosphate pyrophosphokinase: prsA (PARC_a2674).
  2-Oxoadipate <=> Glutaryl-CoA. 2-Oxoadipate + CoA + NAD+ <=> Glutaryl-CoA + CO2 + NADH + H+ (R01933, EC 1.2.1.-). Catalysed by dihydrolipoyl dehydrogenase: pdhD; 2-oxoglutarate dehydrogenase E2 component (dihydrolipoamide succinyltransferase): sucB.
  Malonyl-[acyl-carrier protein] + Hexadecanoyl-[acp] <=> 3-Oxostearoyl-[acp]. Hexadecanoyl-[acp] + Malonyl-[acyl-carrier protein] <=> 3-Oxostearoyl-[acp] + Acyl-carrier protein + CO2 (R07762, EC 2.3.1.179, 2.3.1.41). Catalysed by 3-oxoacyl-[acyl-carrier-protein] synthase I: fabB, PARC_b0614; 3-oxoacyl-[acyl-carrier-protein] synthase II: fabF.
  3-Oxostearoyl-[acp] <=> (3R)-3-Hydroxyoctadecanoyl-[acyl-carrier protein]. 3-Oxostearoyl-[acp] + NADPH + H+ <=> (3R)-3-Hydroxyoctadecanoyl-[acyl-carrier protein] + NADP+ (R07763, EC 1.1.1.100). Catalysed by 3-oxoacyl-[acyl-carrier protein] reductase: fabG.
  (3R)-3-Hydroxyoctadecanoyl-[acyl-carrier protein] <=> (2E)-Octadecenoyl-[acp]. (3R)-3-Hydroxyoctadecanoyl-[acyl-carrier protein] <=> (2E)-Octadecenoyl-[acp] + H2O (R07764, EC 2.3.1.-, 4.2.1.-). Catalysed by 3-hydroxyacyl-[acyl-carrier-protein] dehydratase: fabZ.
  Retinol <=> Retinal. Retinol + NAD+ <=> Retinal + NADH + H+ (R02124, EC 1.1.1.1). Catalysed by S-(hydroxymethyl)glutathione dehydrogenase / alcohol dehydrogenase: frmA (PARC_a2244); alcohol dehydrogenase, propanol-preferring: adhP (PARC_b0770).
  CoA <=> Acyl-carrier protein. CoA + Apo-[acyl-carrier protein] <=> Adenosine 3',5'-bisphosphate + Acyl-carrier protein (R01625, EC 2.7.8.-). Catalysed by 4'-phosphopantetheinyl transferase: PARC_a1515.
  Acyl-carrier protein <=> Pantetheine 4'-phosphate. Acyl-carrier protein + H2O <=> Pantetheine 4'-phosphate + Apo-[acyl-carrier protein] (R01623, EC 3.1.4.14). Catalysed by acyl carrier protein phosphodiesterase: PARC_a0797.
  Pantetheine 4'-phosphate <=> Dephospho-CoA. Dephospho-CoA + H2O <=> Pantetheine 4'-phosphate + AMP (R03036, EC 3.6.1.9). Catalysed by nucleoside triphosphate diphosphatase: mazG (PARC_a1007).
  Acetoacetyl-CoA <=> Acetoacetate. Succinyl-CoA + Acetoacetate <=> Succinate + Acetoacetyl-CoA (R00410, EC 2.8.3.5). Catalysed by 3-oxoacid CoA-transferase subunit A: scoA (PARC_a2109); 3-oxoacid CoA-transferase subunit B: scoB (PARC_a2110).
  (S)-3-Hydroxybutanoyl-CoA <=> (R)-3-Hydroxybutanoyl-CoA (R03276, EC 5.1.2.3). Catalysed by 3-hydroxyacyl-CoA dehydrogenase / enoyl-CoA hydratase / 3-hydroxybutyryl-CoA epimerase: fadJ; 3-hydroxyacyl-CoA dehydrogenase / enoyl-CoA hydratase / 3-hydroxybutyryl-CoA epimerase / enoyl-CoA isomerase: fadB.
